One subsystem of Gut microbiome atlas model msp_0135, a genome-scale metabolic model of [Clostridium] clostridioforme 2 (metagenomic species pangenome msp_0135): 37 reactions.
The model file names no subsystems; reactions are grouped by the subsystem or pathway that their identifiers have in BiGG, VMH, KEGG or MetaCyc, so a group may be only a fragment of its pathway.

1. 5-Aminolevulinate hydro-lyase(adding 5-aminolevulinate and, EC 4.2.1.24
   2 5-Aminolevulinate -> 2 H2O + H+ + Porphobilinogen  (cytosol)

2. Porphobilinogen ammonia-lyase (polymerizing), EC 2.5.1.61, 4.3.1.8
   H2O + 4 Porphobilinogen -> 4 NH3 + Hydroxymethylbilane  (cytosol)

3. Hydroxymethylbilane hydro-lyase(cyclizing), EC 4.2.1.75
   Hydroxymethylbilane <-> H2O + UroporphyrinogenIII  (cytosol)

4. S-Adenosyl-L-methionine:uroporphyrin-III C-methyltransferase, EC 2.1.1.107
   2 S-Adenosyl-L-methionine + UroporphyrinogenIII <-> 2 S-Adenosyl-homocysteine + 2 H+ + Precorrin 2  (cytosol)

5. S-Adenosyl-L-methionine:precorrin-4 C20-methyltransferase, EC 2.1.1.130
   S-Adenosyl-L-methionine + H+ + Precorrin 2 <-> S-Adenosyl-homocysteine + Precorrin 3A  (cytosol)

6. S-Adenosyl-L-methionine:1-precorrin-6Y C5,15-methyltransferase, EC 2.1.1.132
   2 S-Adenosyl-L-methionine + Precorrin 6B <-> CO2 + 2 S-Adenosyl-homocysteine + 2 H+ + Precorrin 8  (cytosol)

7. S-adenosyl-L-methionine:precorrin-4 C11 methyltransferase, EC 2.1.1.133
   S-Adenosyl-L-methionine + Precorrin 4 <-> S-Adenosyl-homocysteine + H+ + Precorrin 5  (cytosol)

8. cobalt-precorrin-4 methyltransferase, EC 2.1.1.133
   S-Adenosyl-L-methionine + Cobalt-precorrin 4 <-> S-Adenosyl-homocysteine + Cobalt-precorrin 5  (cytosol)

9. rxn07587, EC 2.1.1.195
   S-Adenosyl-homocysteine + H+ + Cobalt-precorrin 6 -> S-Adenosyl-L-methionine + Cobalt-precorrin 5B  (cytosol)

10. coproporphyrinogen-III:S-adenosyl-L-methionine, EC 1.3.99.22
   2 S-Adenosyl-L-methionine + CoproporphyrinogenIII <-> 2 CO2 + 2 L-Methionine + ProtoporphyrinogenIX + 2 5'-Deoxyadenosine  (cytosol)

11. S-adenosyl-L-methionine:cobalt-factor-II C20-methyltransferase, EC 2.1.1.151
   S-Adenosyl-L-methionine + Cobalt-precorrin 2 <-> S-Adenosyl-homocysteine + Cobalt-factor III  (cytosol)

12. rxn07586, EC 3.7.1.12
   H+ + Acetaldehyde + Cobalt-precorrin 5B -> H2O + Cobalt-precorrin 5  (cytosol)

13. (S)-4-Amino-5-oxopentanoate 4,5-aminomutase, EC 5.4.3.8
   5-Aminolevulinate <-> L-Glutamate1-semialdehyde  (cytosol)

14. L-glutamate-semialdehyde: NADP+, EC 1.2.1.70
   NADPH + H+ + L-Glutamyl-tRNA-Glu <-> NADP + L-Glutamate1-semialdehyde + tRNA-Glu  (cytosol)

15. L-Glutamate:tRNA(Glu) ligase (AMP-forming), EC 6.1.1.17, 6.1.1.24
   ATP + L-Glutamate + H+ + tRNA-Glu -> PPi + AMP + L-Glutamyl-tRNA-Glu  (cytosol)

16. S-Adenosyl-L-methionine:uroporphyrin-III C-methyltransferase, EC 4.99.1.4
   2 H+ + Siroheme -> Sirohydrochlorin + Fe2+  (cytosol)

17. S-Adenosyl-L-methionine:uroporphyrin-III C-methyltransferase, EC 1.3.1.76, 2.1.1.107
   NADH + H+ + Sirohydrochlorin -> NAD + Precorrin 2  (cytosol)

18. Protoporphyrin ferro-lyase, EC 4.99.1.1
   Protoporphyrin + Fe2+ -> Heme + 2 H+  (cytosol)

19. Coproporphyrinogen:oxygen oxidoreductase(decarboxylating), EC 1.3.3.3
   O2 + 2 H+ + CoproporphyrinogenIII -> 2 H2O + 2 CO2 + ProtoporphyrinogenIX  (cytosol)

20. Nicotinate-nucleotide:dimethylbenzimidazole, EC 2.4.2.21
   Nicotinate ribonucleotide + Dimethylbenzimidazole <-> H+ + Niacin + alpha-Ribazole 5'-phosphate  (cytosol)

21. alpha-ribazole 5-phosphate phosphatase, EC 3.1.3.73
   H2O + alpha-Ribazole 5'-phosphate -> Phosphate + H+ + alpha-Ribazole  (cytosol)

22. Adenosylcobalamin 5'-phosphate synthase, EC 2.7.8.26
   alpha-Ribazole + Adenosylcobinamide-GDP <-> GMP + Calomide  (cytosol)

23. cob(I)alamin adenosyltransferase, EC 2.5.1.17
   ATP + Cbl <-> Calomide + Triphosphate  (cytosol)

24. ATP:cob(I)yrinic acid-a,c-diamide Cobeta-adenosyltransferase, EC 2.5.1.17
   Triphosphate + Adenosyl cobyrinate diamide -> ATP + Cob(I)yrinate diamide  (cytosol)

25. ATP:cobinamide Cobeta-adenosyltransferase, EC 2.5.1.17
   Triphosphate + Adenosyl cobinamide -> ATP + Cobinamide  (cytosol)

26. precorrin-6Y:NADP+ oxidoreductase, EC 1.3.1.54
   NADP + Precorrin 6B <-> NADPH + H+ + Precorrin 6A  (cytosol)

27. adenosylcobyric acid synthase (glutamine-hydrolysing), EC 6.3.5.10
   4 H2O + 4 ATP + 4 L-Glutamine + Adenosyl cobyrinate diamide <-> 4 ADP + 4 Phosphate + 4 L-Glutamate + 4 H+ + Adenosylcobyric acid  (cytosol)

28. rxn06887, EC 6.3.5.9
   2 H2O + 2 ATP + 2 L-Glutamine + Hydrogenobyrinate <-> 2 ADP + 2 Phosphate + 2 L-Glutamate + 2 H+ + Hydrogenobyrinate diamide  (cytosol)

29. rxn06979, EC 6.3.1.-
   2 H2O + 2 ATP + 2 L-Glutamine + Cobyrinate <-> 2 ADP + 2 Phosphate + 2 L-Glutamate + 2 H+ + Cob(II)yrinate diamide  (cytosol)

30. adenosylcobyric acid:(R)-1-aminopropan-2-yl phosphate ligase, EC 6.3.1.10
   ATP + (R)-1-Aminopropan-2-yl phosphate + Adenosylcobyric acid <-> ADP + Phosphate + 2 H+ + Adenosyl cobinamide phosphate  (cytosol)

31. Adenosyl cobinamide kinase, EC 2.7.1.156
   ADP + H+ + Adenosyl cobinamide phosphate -> ATP + Adenosyl cobinamide  (cytosol)

32. adenosylcobyric acid:(R)-1-aminopropan-2-ol ligase (ADP-forming), EC 6.3.1.10
   ADP + Phosphate + H+ + Adenosyl cobinamide -> ATP + 1-Aminopropan-2-ol + Adenosylcobyric acid  (cytosol)

33. Adenosyl cobinamide phosphate guanyltransferase, EC 2.7.7.62
   GTP + H+ + Adenosyl cobinamide phosphate <-> PPi + Adenosylcobinamide-GDP  (cytosol)

34. rxn04413, EC 2.7.1.156
   GDP + H+ + Adenosyl cobinamide phosphate -> GTP + Adenosyl cobinamide  (cytosol)

35. sirohydrochlorin cobalt-lyase, EC 4.99.1.3
   Cobalt-precorrin 2 -> 2 H+ + Co2+ + Sirohydrochlorin  (cytosol)

36. precorrin-6A reductase, EC 1.3.1.54
   NADPH + H+ + Cobalt-precorrin 6 <-> NADP + Cobalt-precorrin 6B  (cytosol)

37. L-threonine-O-3-phosphate carboxy-lyase, EC 4.1.1.81
   H+ + L-Threonine phosphate -> CO2 + (R)-1-Aminopropan-2-yl phosphate  (cytosol)

Subsystem: Porphyrin and chlorophyll metabolism